Pathway: Carbon fixation in photosynthetic organisms - Porphyromonas gingivalis W83
KEGG pathway pgi00710
Organism: Porphyromonas gingivalis W83 (Prokaryotes > Bacteria > Bacteroidota > Porphyromonas)
The steps and any description are KEGG's general ones. This genome's genes are matched to them by orthology.
Class: Metabolism > Energy metabolism

[CAM (Crassulacean acid metabolism), light (module M00169, complete in this genome)]
1) (S)-Malate <=> Pyruvate + CO2. (S)-Malate + NADP+ <=> Pyruvate + CO2 + NADPH + H+ (R00216, EC 1.1.1.40). Catalysed by malate dehydrogenase (oxaloacetate-decarboxylating)(NADP+): maeB (PG_0279).
2) Pyruvate => Phosphoenolpyruvate. ATP + Pyruvate + Orthophosphate <=> AMP + Phosphoenolpyruvate + Diphosphate (R00206, EC 2.7.9.1). Catalysed by pyruvate, orthophosphate dikinase: ppdK (PG_1017).

[Reductive pentose phosphate cycle (Calvin cycle) (module M00165, partly present)]
1) CO2 + D-Ribulose 1,5-bisphosphate => 3-Phospho-D-glycerate. D-Ribulose 1,5-bisphosphate + CO2 + H2O <=> 2 3-Phospho-D-glycerate (R00024, EC 4.1.1.39). Catalysed by ribulose-bisphosphate carboxylase large chain: PG_1515.
2) 3-Phospho-D-glycerate => 3-Phospho-D-glyceroyl phosphate. ATP + 3-Phospho-D-glycerate <=> ADP + 3-Phospho-D-glyceroyl phosphate (R01512, EC 2.7.2.3). Catalysed by phosphoglycerate kinase: pgk (PG_1677).
3) 3-Phospho-D-glyceroyl phosphate => D-Glyceraldehyde 3-phosphate. D-Glyceraldehyde 3-phosphate + Orthophosphate + NAD+ <=> 3-Phospho-D-glyceroyl phosphate + NADH + H+ (R01061, EC 1.2.1.12). Catalysed by glyceraldehyde 3-phosphate dehydrogenase (phosphorylating): gapA (PG_2124).
4) D-Glyceraldehyde 3-phosphate <=> Glycerone phosphate (R01015, EC 5.3.1.1). Catalysed by triosephosphate isomerase (TIM): tpiA (PG_0623).
5) D-Glyceraldehyde 3-phosphate + Glycerone phosphate => D-Fructose 1,6-bisphosphate. D-Fructose 1,6-bisphosphate <=> Glycerone phosphate + D-Glyceraldehyde 3-phosphate (R01068, EC 4.1.2.13). Catalysed by fructose-bisphosphate aldolase, class I: fbaB (PG_1755).
6) D-Fructose 1,6-bisphosphate => D-Fructose 6-phosphate. D-Fructose 1,6-bisphosphate + H2O <=> D-Fructose 6-phosphate + Orthophosphate (R00762, EC 3.1.3.11). Catalysed by fructose-1,6-bisphosphatase III: fbp (PG_0793).
7) D-Fructose 6-phosphate + D-Glyceraldehyde 3-phosphate <=> D-Erythrose 4-phosphate + D-Xylulose 5-phosphate (R01067, EC 2.2.1.1). Catalysed by transketolase: tkt (PG_1748).
8) D-Erythrose 4-phosphate + Glycerone phosphate => Sedoheptulose 1,7-bisphosphate. Sedoheptulose 1,7-bisphosphate <=> Glycerone phosphate + D-Erythrose 4-phosphate (R01829, EC 4.1.2.13). Catalysed by fructose-bisphosphate aldolase, class I: fbaB.
9) From the product of step 7: D-Erythrose 4-phosphate + D-Fructose 6-phosphate => Sedoheptulose 7-phosphate + D-Glyceraldehyde 3-phosphate. Sedoheptulose 7-phosphate + D-Glyceraldehyde 3-phosphate <=> D-Erythrose 4-phosphate + D-Fructose 6-phosphate (R08575, EC 2.2.1.2). Catalysed by transaldolase: PG_0230.
10) From the product of step 8: Sedoheptulose 1,7-bisphosphate => Sedoheptulose 7-phosphate. Reaction R01845. No gene is listed for this step.
11) Sedoheptulose 7-phosphate + D-Glyceraldehyde 3-phosphate <=> D-Ribose 5-phosphate + D-Xylulose 5-phosphate (R01641, EC 2.2.1.1). Catalysed by transketolase: tkt.
12) D-Ribose 5-phosphate <=> D-Ribulose 5-phosphate (R01056, EC 5.3.1.6). Catalysed by ribose 5-phosphate isomerase B: PG_1747.
13) From the product of step 11: D-Xylulose 5-phosphate => D-Ribulose 5-phosphate. D-Ribulose 5-phosphate <=> D-Xylulose 5-phosphate (R01529, EC 5.1.3.1). Catalysed by ribulose-phosphate 3-epimerase: rpe (PG_1595).
14) D-Ribulose 5-phosphate => D-Ribulose 1,5-bisphosphate. Reaction R01523. No gene is listed for this step.

[Further reactions]
- Oxaloacetate => (S)-Malate. (S)-Malate + NAD+ <=> Oxaloacetate + NADH + H+ (R00342, EC 1.1.1.37). Catalysed by malate dehydrogenase: mdh (PG_1949).
- Oxaloacetate => Phosphoenolpyruvate. ATP + Oxaloacetate <=> ADP + Phosphoenolpyruvate + CO2 (R00341, EC 4.1.1.49). Catalysed by phosphoenolpyruvate carboxykinase (ATP): pckA (PG_1676).

[Modules complete in this genome]
- CAM (Crassulacean acid metabolism), light (M00169)
